Gut microbiome atlas model msp_0360: Riboflavin metabolism
Organism: [Clostridium] asparagiforme == lavalense (metagenomic species pangenome msp_0360)
4 reactions.
The model file names no subsystems; reactions are grouped by the subsystem or pathway that their identifiers have in BiGG, VMH, KEGG or MetaCyc, so a group may be only a fragment of its pathway.

1. pyrimidine phosphatase (rxn05039), EC 3.1.3.-
   H2O + 5-Amino-6--5-phosphoribitylaminouracil -> Phosphate + H+ + 4--1-D-Ribitylamino-5-aminouracil  (cytosol)

2. FAD nucleotidohydrolase (rxn00121), EC 3.6.1.9, 3.6.1.18
   AMP + FMN -> H2O + FAD  (cytosol)

3. Riboflavin-5-phosphate phosphohydrolase (acid optimum) (rxn00391), EC 3.1.3.2
   H2O + FMN -> Phosphate + H+ + Riboflavin  (cytosol)

4. ATP:riboflavin 5'-phosphotransferase (rxn00392), EC 2.7.1.26
   ATP + Riboflavin -> ADP + FMN  (cytosol)